AGORA2 Staphylococcus aureus subsp aureus str JKD6008: genome-scale metabolic model of Staphylococcus aureus subsp aureus str JKD6008 (version 2.01)
AGORA2 reconstructs the metabolism of human-associated microbes: drafts from KBase/ModelSEED refined with the DEMETER pipeline (Heinken et al. 2023, PMID 36658342).

The model has 1413 reactions, 1177 metabolites and 839 genes. Metabolites by compartment: cytosol 1008, extracellular space 169.

Subsystems (reactions, genes):
- Transport, extracellular: 191, 145
- Exchange/demand reaction: 186, 112
- Glycerophospholipid metabolism: 161, 23
- Fatty acid synthesis: 124, 10
- Cell wall biosynthesis: 74, 33
- Nucleotide interconversion: 67, 31
- Valine, leucine, and isoleucine metabolism: 34, 26
- Glycolysis/gluconeogenesis: 33, 35
- Ubiquinone and other terpenoid-quinone biosynthesis: 24, 11
- Arginine and proline metabolism: 24, 26
- Folate metabolism: 24, 20
- Pyrimidine synthesis: 23, 14
- Pyruvate metabolism: 22, 27
- Glycine, serine, alanine, and threonine metabolism: 22, 23
- Citric acid cycle: 21, 21
- Pentose phosphate pathway: 20, 19
- Methionine and cysteine metabolism: 19, 21
- Peptide metabolism: 18, 3
- Histidine metabolism: 17, 16
- Reactions with no subsystem: 15, 22
- Vitamin B2 metabolism: 14, 13
- Aminosugar metabolism: 13, 16
- Vitamin B12 metabolism: 11, 3
- CoA synthesis: 11, 10
- Purine synthesis: 11, 11
- Phenylalanine metabolism: 11, 11
- Purine catabolism: 10, 9
- Heme synthesis: 10, 10
- Pyrimidine catabolism: 10, 4
- NAD metabolism: 10, 8
- Galactose metabolism: 9, 6
- Tryptophan metabolism: 9, 14
- Fatty acid oxidation: 9, 8
- Thiamine metabolism: 9, 9
- Lysine metabolism: 8, 9
- Alanine and aspartate metabolism: 8, 8
- Drug metabolism: 7, 4
- Glutamate metabolism: 7, 8
- Terpenoid backbone biosynthesis: 7, 5
- Glyoxylate and dicarboxylate metabolism: 7, 9
- Glutathione metabolism: 6, 4
- Urea cycle: 6, 7
- Cholesterol metabolism: 6, 5
- Fructose and mannose metabolism: 6, 6
- Propanoate metabolism: 5, 7
- Butanoate metabolism: 5, 5
- Biotin metabolism: 5, 6
- Squalene and cholesterol synthesis: 5, 6
- Starch and sucrose metabolism: 5, 4
- Unassigned: 5, 4
- Beta-alanine metabolism: 4, 3
- Nucleotide salvage pathway: 4, 4
- Vitamin B6 metabolism: 3, 4
- Pentose and glucuronate interconversions: 3, 3
- Tetrahydrobiopterin metabolism: 3, 2
- Naphthalene degradation: 3, 1
- Inositol phosphate metabolism: 3, 1
- Tyrosine metabolism: 3, 4
- ROS detoxification: 3, 8
- Polycyclic aromatic hydrocarbon degradation: 2, 1
- Aminobenzoate degradation: 2, 2
- Methane metabolism: 2, 2
- Oxidative phosphorylation: 2, 6
- tRNA Charging: 2, 2
- Nitrogen metabolism: 2, 1
- Sulfur metabolism: 2, 5
- Benzoate degradation: 1, 1
- Miscellaneous: 1, 0
- Selenoamino acid metabolism: 1, 1
- Biosynthesis of siderophore group nonribosomal peptides: 1, 1
- Lipoate metabolism: 1, 2
- Others: 1, 1